Galactose metabolism - Trueperella pyogenes TP8
KEGG pathway tpyo00052
Organism: Trueperella pyogenes TP8 (Prokaryotes > Bacteria > Actinomycetota > Trueperella)
Genes are placed on KEGG's reference pathway by orthology. The organism may not use every step.
Class: Metabolism > Carbohydrate metabolism

Galactose degradation, Leloir pathway, galactose => alpha-D-glucose-1P (module M00632, complete in this genome)
1) D-Galactose <=> alpha-D-Galactose (R10619, EC 5.1.3.3). Catalysed by aldose 1-epimerase: X956_01115, X956_08960, X956_04825.
2) alpha-D-Galactose => alpha-D-Galactose 1-phosphate. ATP + alpha-D-Galactose <=> ADP + alpha-D-Galactose 1-phosphate (R01092, EC 2.7.1.6). Catalysed by galactokinase: X956_10115.
3) alpha-D-Galactose 1-phosphate + UDP-glucose <=> UDP-alpha-D-galactose + D-Glucose 1-phosphate. UDP-glucose + alpha-D-Galactose 1-phosphate <=> D-Glucose 1-phosphate + UDP-alpha-D-galactose (R00955, EC 2.7.7.12). Catalysed by UDPglucose--hexose-1-phosphate uridylyltransferase: X956_00610.
4) UDP-alpha-D-galactose <=> UDP-glucose. UDP-glucose <=> UDP-alpha-D-galactose (R00291, EC 5.1.3.2). Catalysed by UDP-glucose 4-epimerase: X956_05090.

Further reactions
  D-Tagatose 6-phosphate <=> D-Tagatose 1,6-bisphosphate. D-Tagatose 6-phosphate + ATP <=> D-Tagatose 1,6-bisphosphate + ADP (R03236, EC 2.7.1.11). Catalysed by 6-phosphofructokinase 1: X956_03540; ATP-dependent phosphofructokinase / diphosphate-dependent phosphofructokinase: X956_05465.
  D-Tagatose 6-phosphate <=> D-Tagatose 1,6-bisphosphate. CTP + D-Tagatose 6-phosphate <=> CDP + D-Tagatose 1,6-bisphosphate (R03237, EC 2.7.1.11). Catalysed by 6-phosphofructokinase 1: X956_03540.
  D-Tagatose 6-phosphate <=> D-Tagatose 1,6-bisphosphate. UTP + D-Tagatose 6-phosphate <=> UDP + D-Tagatose 1,6-bisphosphate (R03238, EC 2.7.1.11). Catalysed by 6-phosphofructokinase 1: X956_03540.
  D-Tagatose 6-phosphate <=> D-Tagatose 1,6-bisphosphate. ITP + D-Tagatose 6-phosphate <=> IDP + D-Tagatose 1,6-bisphosphate (R03239, EC 2.7.1.11). Catalysed by 6-phosphofructokinase 1: X956_03540.
  Galactitol => Galactitol 1-phosphate. Galactitol + Protein N(pi)-phospho-L-histidine <=> Galactitol 1-phosphate + Protein histidine (R05570, EC 2.7.1.200). Catalysed by galactitol PTS system EIIA component: X956_01145; galactitol PTS system EIIB component: X956_01140; galactitol PTS system EIIC component: X956_01135.
  Lactose => alpha-D-Glucose + D-Galactose. Lactose + H2O <=> alpha-D-Glucose + D-Galactose (R01678, EC 3.2.1.23). Catalysed by beta-galactosidase: X956_08565, X956_08860; evolved beta-galactosidase subunit alpha: X956_08905; evolved beta-galactosidase subunit beta: ebgC (X956_08900).
  alpha-D-Glucose <=> alpha-D-Glucose 6-phosphate. ATP + alpha-D-Glucose <=> ADP + alpha-D-Glucose 6-phosphate (R01786, EC 2.7.1.2). Catalysed by glucokinase: X956_08170, X956_00645, X956_09600.
  Galactan => D-Galactose. Galactan + H2O <=> D-Galactose + Galactan (R01105, EC 3.2.1.23). Catalysed by beta-galactosidase: X956_08565, X956_08860.
  alpha-D-Galactosyl-(1->3)-1D-myo-inositol <=> D-Galactose + myo-Inositol. alpha-D-Galactosyl-(1->3)-1D-myo-inositol + H2O <=> myo-Inositol + D-Galactose (R01194, EC 3.2.1.22). Catalysed by alpha-galactosidase: X956_00995, X956_10185.
  Raffinose => Sucrose. Raffinose + H2O <=> D-Galactose + Sucrose (R01103, EC 3.2.1.22). Catalysed by alpha-galactosidase: X956_00995, X956_10185.
  Sucrose => D-Glucose + D-Fructose. Sucrose + H2O <=> D-Fructose + D-Glucose (R00801, EC 3.2.1.10, 3.2.1.20). Catalysed by oligo-1,6-glucosidase: X956_02380; alpha-glucosidase: X956_08705, X956_02140, X956_07860.
  Melibiose => D-Galactose + D-Glucose. Melibiose + H2O <=> D-Galactose + D-Glucose (R01101, EC 3.2.1.22). Catalysed by alpha-galactosidase: X956_00995, X956_10185.
  Stachyose => D-Galactose + Raffinose. Stachyose + H2O <=> Raffinose + D-Galactose (R03634, EC 3.2.1.22). Catalysed by alpha-galactosidase: X956_00995, X956_10185.
  D-Gal alpha 1->6D-Gal alpha 1->6D-Glucose => Melibiose + D-Galactose. D-Gal alpha 1->6D-Gal alpha 1->6D-Glucose + H2O <=> D-Galactose + Melibiose (R05549, EC 3.2.1.22). Catalysed by alpha-galactosidase: X956_00995, X956_10185.
  D-Glucose 1-phosphate <=> alpha-D-Glucose 6-phosphate (R00959, EC 5.4.2.2). Catalysed by phosphoglucomutase: X956_00865.
  3-beta-D-Galactosyl-sn-glycerol <=> Glycerol + D-Galactose. 3-beta-D-Galactosyl-sn-glycerol + H2O <=> D-Galactose + Glycerol (R01104, EC 3.2.1.22). Catalysed by alpha-galactosidase: X956_00995, X956_10185.
  Epimelibiose <=> D-Mannose + D-Galactose. Epimelibiose + H2O <=> D-Mannose + D-Galactose (R01329, EC 3.2.1.22). Catalysed by alpha-galactosidase: X956_00995, X956_10185.
  Melibiitol <=> D-Sorbitol + D-Galactose. Melibiitol + H2O <=> D-Sorbitol + D-Galactose (R02926, EC 3.2.1.22). Catalysed by alpha-galactosidase: X956_00995, X956_10185.

Modules complete in this genome
  Galactose degradation, Leloir pathway, galactose => alpha-D-glucose-1P (M00632)
  UDP-Gal biosynthesis, Gal => UDP-Gal (M00554)
